AGORA2 Bacillus cereus BAG5X12 1: Glycerophospholipid metabolism (part 1 of 2)
Organism: Bacillus cereus BAG5X12 1
203 reactions and 89 genes.

- 14-methyl-hexa-decanoyl-ACP + CoA <=> acyl carrier protein + fa12coa,Anteiso-C17:0 CoA Anteisoheptadecanoyl-CoA in the cytosol. 14-methyl-hexa-decanoyl-ACP[acyl-carrier-protein] transferase (EC 2.3.1.180), encoded by IEG_RS05575 or IEG_RS26350 or WP_000515903.1.
- 2-methylbutanoyl-CoA(4-) + acyl carrier protein <=> 2-methylbutanoyl-ACP,2-methylbutyryl-ACP + CoA in the cytosol. 2-methylbutanoyl-CoA[acyl-carrier-protein] transferase (EC 2.3.1.180), encoded by WP_000515903.1 or IEG_RS26350 or IEG_RS05575.
- 12-methyl-tetra-decanoyl-ACP + CoA <=> acyl carrier protein + fa4coa,Anteiso-C15:0 CoA Anteisopentadecanoyl-CoA in the cytosol. 12-methyl-tetra-decanoyl-ACP[acyl-carrier-protein] transferase (EC 2.3.1.180), encoded by IEG_RS05575 or WP_000515903.1 or IEG_RS26350.
- acyl carrier protein + isobutyryl-CoA(4-) <=> 2-methylpropionyl-ACP,isobutyryl-ACP + CoA in the cytosol. 2-methylpropionyl-CoA[acyl-carrier-protein] transferase (EC 2.3.1.180), encoded by IEG_RS26350 or WP_000515903.1 or IEG_RS05575.
- 14-methyl-pentadecanoyl-ACP + CoA <=> acyl carrier protein + fa6coa,Iso-C16:0 CoA Isohexadecanoyl-CoA in the cytosol. 14-methyl-pentadecanoyl-ACP[acyl-carrier-protein] transferase (EC 2.3.1.180), encoded by IEG_RS05575 or WP_000515903.1 or IEG_RS26350.
- 15-methyl-hexa-decanoyl-ACP + CoA <=> acyl carrier protein + fa11coa, Iso-C17:0 CoA Isoheptadecanoyl-CoA in the cytosol. 15-methyl-hexa-decanoyl-ACP[acyl-carrier-protein] transferase (EC 2.3.1.180), encoded by IEG_RS26350 or WP_000515903.1 or IEG_RS05575.
- 13-methyl-tetra-decanoyl-ACP + CoA <=> acyl carrier protein + fa3coa,Iso-C15:0 CoA Isopentadecanoyl-CoA in the cytosol. 13-methyl-tetra-decanoyl-ACP[acyl-carrier-protein] transferase (EC 2.3.1.180), encoded by IEG_RS05575 or IEG_RS26350 or WP_000515903.1.
- 12-methyl-tridecanoyl-ACP + CoA <=> acyl carrier protein + fa1coa,Iso-C14:0 CoA Isotetradecanoyl-CoA in the cytosol. 12-methyl-tridecanoyl-ACP[acyl-carrier-protein] transferase (EC 2.3.1.180), encoded by IEG_RS05575 or IEG_RS26350 or WP_000515903.1.
- acyl carrier protein + Isovaleryl-CoA <=> 3-methylbutanoyl-ACP,isovaleryl-ACP + CoA in the cytosol. 3-methylbutanoyl-CoA[acyl-carrier-protein] transferase (EC 2.3.1.180), encoded by IEG_RS26350 or WP_000515903.1 or IEG_RS05575.
- CoA + Palmitoyl-ACP (n-C16:0ACP) <=> acyl carrier protein + Palmitoyl-CoA (n-C16:0CoA) in the cytosol. hexadecanoyl-ACP[acyl-carrier-protein] transferase (EC 2.3.1.180), encoded by IEG_RS05575 or IEG_RS26350 or WP_000515903.1.
- CoA + Octadecanoyl-ACP (n-C18:0ACP) <=> acyl carrier protein + Stearoyl-CoA (n-C18:0CoA) in the cytosol. stearyl-ACP[acyl-carrier-protein] transferase (EC 2.3.1.180), encoded by IEG_RS26350 or WP_000515903.1 or IEG_RS05575.
- CoA + Myristoyl-ACP (n-C14:0ACP) <=> acyl carrier protein + Tetradecanoyl-CoA (n-C14:0CoA) in the cytosol. tetradecanoyl-ACP[acyl-carrier-protein] transferase (EC 2.3.1.180), encoded by IEG_RS05575 or IEG_RS26350 or WP_000515903.1.
- 1-tetradecanoyl-sn-glycerol 3-phosphate + Tetradecanoyl-CoA (n-C14:0CoA) => CoA + 1,2-ditetradecanoyl-sn-glycerol 3-phosphate in the cytosol. myristoyl-1-acylglycerol-3-phosphate O-acyltransferase (EC 2.3.1.51), encoded by WP_000616577.1 or IEG_RS27225 or WP_000277777.1 or IEG_RS13650.
- CTP + H+ + 1,2-ditetradecanoyl-sn-glycerol 3-phosphate => CDP-1,2-ditetradecanoylglycerol + Diphosphate in the cytosol. CDP-diacylglycerol synthetase (n-C14:0) (EC 2.7.7.41), encoded by WP_000813592.1 or IEG_RS05725.
- CDP-1,2-ditetradecanoylglycerol + Glycerol 3-phosphate => CMP + H+ + Phosphatidylglycerophosphate (ditetradecanoyl, n-C14:0) in the cytosol. Phosphatidylglycerol synthase (n-C14:0) (EC 2.7.8.5), encoded by IEG_RS05925 or WP_001052967.1.
- H2O + Phosphatidylglycerophosphate (ditetradecanoyl, n-C14:0) => Phosphatidylglycerol (ditetradecanoyl, n-C14:0) + phosphate in the cytosol. phosphatidylglycerol phosphate phosphatase (n-C14:0) (EC 3.1.3.27), encoded by WP_000665094.1 or (IEG_RS13330 or IEG_RS17815 or IEG_RS01025).
- 2 Phosphatidylglycerol (ditetradecanoyl, n-C14:0) <=> cardiolipin (tetratetradecanoyl, n-C14:0) + Glycerol in the cytosol. myristoyl-cardiolipin synthase (EC 2.7.8.-), encoded by IEG_RS21135 or IEG_RS18270 or IEG_RS24910 or IEG_RS15555 or IEG_RS14440.
- 2 Phosphatidylglycerol (dihexadecanoyl, n-C16:0) <=> cardiolipin (tetrahexadecanoyl, n-C16:0) + Glycerol in the cytosol. palmitoyl-cardiolipin synthase (EC 2.7.8.-), encoded by IEG_RS24910 or IEG_RS15555 or IEG_RS14440 or IEG_RS21135 or IEG_RS18270.
- 2 Phosphatidylglycerol (dioctadecanoyl, n-C18:0) <=> cardiolipin (tetraoctadecanoyl, n-C18:0) + Glycerol in the cytosol. stearoyl-cardiolipin synthase (EC 2.7.8.-), encoded by IEG_RS14440 or IEG_RS15555 or IEG_RS24910 or IEG_RS18270 or IEG_RS21135.
- 2 Phosphatidylglycerol (12-methyl-tetradecanoyl, anteiso-C15) <=> cardiolipin (12-methyl-tetradecanoyl, anteiso-C15) + Glycerol in the cytosol. anteisopentadecanoyl-cardiolipin synthase (EC 2.7.8.-), encoded by IEG_RS15555 or IEG_RS14440 or IEG_RS24910 or IEG_RS21135 or IEG_RS18270.
- 2 Phosphatidylglycerol (14-methyl-hexadecanoyl, anteiso-C17) <=> cardiolipin (14-methyl-hexadecanoyl, anteiso-C17) + Glycerol in the cytosol. anteisoheptadecanoyl-cardiolipin synthase (EC 2.7.8.-), encoded by IEG_RS24910 or IEG_RS14440 or IEG_RS15555 or IEG_RS18270 or IEG_RS21135.
- 2 Phosphatidylglycerol (12-methyltridecanoyl, iso-C14) <=> cardiolipin (12-methyl-tridecanoyl, iso-C14) + Glycerol in the cytosol. isotetradecanoyl-cardiolipin synthase (EC 2.7.8.-), encoded by IEG_RS18270 or IEG_RS21135 or IEG_RS14440 or IEG_RS15555 or IEG_RS24910.
- 2 Phosphatidylglycerol (13-methyltetradecanoyl, iso-C15) <=> cardiolipin (13-methyl-tetradecanoyl, iso-C15) + Glycerol in the cytosol. isopentadecanoyl-cardiolipin synthase (EC 2.7.8.-), encoded by IEG_RS21135 or IEG_RS18270 or IEG_RS24910 or IEG_RS15555 or IEG_RS14440.
- 2 Phosphatidylglycerol (14-methylpentadecanoyl, iso-C16) <=> cardiolipin (14-methyl-pentadecanoyl, iso-C16) + Glycerol in the cytosol. isohexadecanoyl-cardiolipin synthase (EC 2.7.8.-), encoded by IEG_RS14440 or IEG_RS15555 or IEG_RS24910 or IEG_RS18270 or IEG_RS21135.
- 2 Phosphatidylglycerol (15-methyl-hexadecanoyl, iso-C17) <=> cardiolipin (15-methyl-hexadecanoyl, iso-C17) + Glycerol in the cytosol. isoheptadecanoyl-cardiolipin synthase (EC 2.7.8.-), encoded by IEG_RS15555 or IEG_RS14440 or IEG_RS24910 or IEG_RS21135 or IEG_RS18270.
- Glycerol + NAD+ => glycerone + H+ + NADH in the cytosol. Glycerol dehydrogenase (EC 1.1.1.6), encoded by (WP_000439699.1 or IEG_RS25920) or (WP_000439699.1 or IEG_RS25920).
- ATP + Glycerol => ADP + Glycerol 3-phosphate + H+ in the cytosol. Glycerol Kinase (EC 2.7.1.30), encoded by WP_000760004.1 or IEG_RS19025.
- Dodecanoyl-ACP (n-C12:0ACP) + Glycerol 3-phosphate => 1-acyl-sn-glycerol 3-phosphate(2-) + acyl carrier protein in the cytosol. glycerol-3-phosphate acyltransferase (C12:0) (EC 2.3.1.15), encoded by (WP_000610873.1 or WP_000258974.1) or (IEG_RS05570 and IEG_RS06810).
- 1-acyl-sn-glycerol 3-phosphate(2-) + Dodecanoyl-ACP (n-C12:0ACP) => acyl carrier protein + 1,2-didodecanoyl-sn-glycerol 3-phosphate in the cytosol. 1-tetradecanoyl-sn-glycerol 3-phosphate O-acyltransferase (n-C12:0) (EC 2.3.1.51), encoded by IEG_RS13650 or IEG_RS27225 or WP_000616577.1 or WP_000277777.1.
- CTP + H+ + 1,2-didodecanoyl-sn-glycerol 3-phosphate => CDP-1,2-didodecanoylglycerol + Diphosphate in the cytosol. CDP-diacylglycerol synthetase (n-C12:0) (EC 2.7.7.41), encoded by IEG_RS05725 or WP_000813592.1.
- CDP-1,2-didodecanoylglycerol + Glycerol 3-phosphate => CMP + H+ + Phosphatidylglycerophosphate (didodecanoyl, n-C12:0) in the cytosol. Phosphatidylglycerol synthase (n-C12:0) (EC 2.7.8.5), encoded by WP_001052967.1 or IEG_RS05925.
- H2O + Phosphatidylglycerophosphate (didodecanoyl, n-C12:0) => Phosphatidylglycerol (didodecanoyl, n-C12:0) + phosphate in the cytosol. phosphatidylglycerol phosphate phosphatase (n-C14:0) (EC 3.1.3.27), encoded by WP_000665094.1 or (IEG_RS01025 or IEG_RS17815 or IEG_RS13330).
- CDP-1,2-didodecanoylglycerol + L-serine => CMP + H+ + phosphatidylserine (didodecanoyl, n-C12:0) in the cytosol. Phosphatidylserine syntase (n-C12:0) (EC 2.7.8.8), encoded by IEG_RS07360 or WP_000483080.1 or WP_000285417.1 or IEG_RS17175 or WP_033690200.1 or IEG_RS19345.
- H+ + phosphatidylserine (didodecanoyl, n-C12:0) => CO2 + phosphatidylethanolamine (didodecanoyl, n-C12:0) in the cytosol. Phosphatidylserine decarboxylase (n-C12:0) (EC 4.1.1.65), encoded by IEG_RS03105.
- 1-acyl-sn-glycerol 3-phosphate(2-) + H2O => laurate + Glycerol 3-phosphate + H+ in the cytosol. Lysophospholipase L1 (2-acylglycerophosphotidate, n-C12:0) (EC 3.1.1.5), encoded by IEG_RS01035 or IEG_RS15300.
- Glycerol 3-phosphate + Myristoyl-ACP (n-C14:0ACP) => 1-tetradecanoyl-sn-glycerol 3-phosphate + acyl carrier protein in the cytosol. glycerol-3-phosphate acyltransferase (C14:0) (EC 2.3.1.15), encoded by (WP_000610873.1 or WP_000258974.1) or (IEG_RS05570 and IEG_RS06810).
- 1-tetradecanoyl-sn-glycerol 3-phosphate + Myristoyl-ACP (n-C14:0ACP) => acyl carrier protein + 1,2-ditetradecanoyl-sn-glycerol 3-phosphate in the cytosol. 1-tetradecanoyl-sn-glycerol 3-phosphate O-acyltransferase (n-C14:0) (EC 2.3.1.51), encoded by WP_000277777.1 or IEG_RS27225 or WP_000616577.1 or IEG_RS13650.
- 1-tetradecanoyl-sn-glycerol 3-phosphate + H2O => Glycerol 3-phosphate + H+ + tetradecanoate (n-C14:0) in the cytosol. Lysophospholipase L1 (2-acylglycerophosphotidate, n-C14:0) (EC 3.1.1.5), encoded by IEG_RS01035 or IEG_RS15300.
- Glycerol 3-phosphate + cis-tetradec-7-enoyl-[acyl-carrier protein] (n-C14:1) => 1-tetradec-7-enoyl-sn-glycerol 3-phosphate + acyl carrier protein in the cytosol. glycerol-3-phosphate acyltransferase (C14:1) (EC 2.3.1.15), encoded by (WP_000610873.1 or WP_000258974.1) or (IEG_RS05570 and IEG_RS06810).
- 1-tetradec-7-enoyl-sn-glycerol 3-phosphate + cis-tetradec-7-enoyl-[acyl-carrier protein] (n-C14:1) => acyl carrier protein + 1,2-ditetradec-7-enoyl-sn-glycerol 3-phosphate in the cytosol. 1-tetradec-7-enoyl-sn-glycerol 3-phosphate O-acyltransferase (n-C14:1) (EC 2.3.1.51), encoded by IEG_RS27225 or WP_000616577.1 or WP_000277777.1 or IEG_RS13650.
- CTP + H+ + 1,2-ditetradec-7-enoyl-sn-glycerol 3-phosphate => CDP-1,2-ditetradec-7-enoylglycerol + Diphosphate in the cytosol. CDP-diacylglycerol synthetase (n-C14:1) (EC 2.7.7.41), encoded by WP_000813592.1 or IEG_RS05725.
- CDP-1,2-ditetradec-7-enoylglycerol + Glycerol 3-phosphate => CMP + H+ + Phosphatidylglycerophosphate (ditetradec-7-enoyl, n-C14:1) in the cytosol. Phosphatidylglycerol synthase (n-C14:1) (EC 2.7.8.5), encoded by IEG_RS05925 or WP_001052967.1.
- H2O + Phosphatidylglycerophosphate (ditetradec-7-enoyl, n-C14:1) => Phosphatidylglycerol (ditetradec-7-enoyl, n-C14:1) + phosphate in the cytosol. phosphatidylglycerol phosphate phosphatase (n-C14:1) (EC 3.1.3.27), encoded by WP_000665094.1 or (IEG_RS13330 or IEG_RS17815 or IEG_RS01025).
- CDP-1,2-ditetradec-7-enoylglycerol + L-serine => CMP + H+ + phosphatidylserine (ditetradec-7-enoyl, n-C14:1) in the cytosol. Phosphatidylserine syntase (n-C14:1) (EC 2.7.8.8), encoded by IEG_RS07360 or WP_033690200.1 or IEG_RS17175 or IEG_RS19345 or WP_000285417.1 or WP_000483080.1.
- H+ + phosphatidylserine (ditetradec-7-enoyl, n-C14:1) => CO2 + phosphatidylethanolamine (ditetradec-7-enoyl, n-C14:1) in the cytosol. Phosphatidylserine decarboxylase (n-C14:1) (EC 4.1.1.65), encoded by IEG_RS03105.
- 1-tetradec-7-enoyl-sn-glycerol 3-phosphate + H2O => Glycerol 3-phosphate + H+ + tetradecenoate (n-C14:1) in the cytosol. Lysophospholipase L1 (2-acylglycerophosphotidate, n-C14:1) (EC 3.1.1.5), encoded by IEG_RS01035 or IEG_RS15300.
- Glycerol 3-phosphate + Palmitoyl-ACP (n-C16:0ACP) => 1-hexadecanoyl-sn-glycerol 3-phosphate + acyl carrier protein in the cytosol. glycerol-3-phosphate acyltransferase (C16:0) (EC 2.3.1.15), encoded by (WP_000610873.1 or WP_000258974.1) or (IEG_RS05570 and IEG_RS06810).
- 1-hexadecanoyl-sn-glycerol 3-phosphate + Palmitoyl-CoA (n-C16:0CoA) => CoA + 1,2-dihexadecanoyl-sn-glycerol 3-phosphate in the cytosol. palmitoyl-1-acylglycerol-3-phosphate O-acyltransferase (EC 2.3.1.51), encoded by IEG_RS13650 or WP_000277777.1 or WP_000616577.1 or IEG_RS27225.
- CTP + H+ + 1,2-dihexadecanoyl-sn-glycerol 3-phosphate => CDP-1,2-dihexadecanoylglycerol + Diphosphate in the cytosol. CDP-diacylglycerol synthetase (n-C16:0) (EC 2.7.7.41), encoded by IEG_RS05725 or WP_000813592.1.
- CDP-1,2-dihexadecanoylglycerol + Glycerol 3-phosphate => CMP + H+ + Phosphatidylglycerophosphate (dihexadecanoyl, n-C16:0) in the cytosol. Phosphatidylglycerol synthase (n-C16:0) (EC 2.7.8.5), encoded by WP_001052967.1 or IEG_RS05925.
- H2O + Phosphatidylglycerophosphate (dihexadecanoyl, n-C16:0) => Phosphatidylglycerol (dihexadecanoyl, n-C16:0) + phosphate in the cytosol. phosphatidylglycerol phosphate phosphatase (n-C16:0) (EC 3.1.3.27), encoded by WP_000665094.1 or (IEG_RS13330 or IEG_RS01025 or IEG_RS17815).
- CDP-1,2-dihexadecanoylglycerol + L-serine => CMP + H+ + phosphatidylserine (dihexadecanoyl, n-C16:0) in the cytosol. Phosphatidylserine syntase (n-C16:0) (EC 2.7.8.8), encoded by IEG_RS19345 or WP_033690200.1 or IEG_RS17175 or WP_000483080.1 or WP_000285417.1 or IEG_RS07360.
- H+ + phosphatidylserine (dihexadecanoyl, n-C16:0) => CO2 + phosphatidylethanolamine (dihexadecanoyl, n-C16:0) in the cytosol. Phosphatidylserine decarboxylase (n-C16:0) (EC 4.1.1.65), encoded by IEG_RS03105.
- 1-hexadecanoyl-sn-glycerol 3-phosphate + Palmitoyl-ACP (n-C16:0ACP) => acyl carrier protein + 1,2-dihexadecanoyl-sn-glycerol 3-phosphate in the cytosol. 1-hexadecanoyl-sn-glycerol 3-phosphate O-acyltransferase (n-C16:0) (EC 2.3.1.51), encoded by IEG_RS27225 or WP_000616577.1 or WP_000277777.1 or IEG_RS13650.
- 1-hexadecanoyl-sn-glycerol 3-phosphate + H2O => Glycerol 3-phosphate + H+ + Hexadecanoate (n-C16:0) in the cytosol. Lysophospholipase L1 (2-acylglycerophosphotidate, n-C16:0) (EC 3.1.1.5), encoded by IEG_RS01035 or IEG_RS15300.
- Glycerol 3-phosphate + cis-hexadec-9-enoyl-[acyl-carrier protein] (n-C16:1) => 1-hexadec-9-enoyl-sn-glycerol 3-phosphate + acyl carrier protein in the cytosol. glycerol-3-phosphate acyltransferase (C16:1) (EC 2.3.1.15), encoded by (WP_000610873.1 or WP_000258974.1) or (IEG_RS05570 and IEG_RS06810).
- 1-hexadec-9-enoyl-sn-glycerol 3-phosphate + cis-hexadec-9-enoyl-[acyl-carrier protein] (n-C16:1) => acyl carrier protein + 1,2-dihexadec-9-enoyl-sn-glycerol 3-phosphate in the cytosol. 1-hexadec-7-enoyl-sn-glycerol 3-phosphate O-acyltransferase (n-C16:1) (EC 2.3.1.51), encoded by IEG_RS13650 or IEG_RS27225 or WP_000616577.1 or WP_000277777.1.
- CTP + H+ + 1,2-dihexadec-9-enoyl-sn-glycerol 3-phosphate => CDP-1,2-dihexadec-9-enoylglycerol + Diphosphate in the cytosol. CDP-diacylglycerol synthetase (n-C16:1) (EC 2.7.7.41), encoded by IEG_RS05725 or WP_000813592.1.
- CDP-1,2-dihexadec-9-enoylglycerol + Glycerol 3-phosphate => CMP + H+ + Phosphatidylglycerophosphate (dihexadec-9-enoyl, n-C16:1) in the cytosol. Phosphatidylglycerol synthase (n-C16:1) (EC 2.7.8.5), encoded by IEG_RS05925 or WP_001052967.1.
- H2O + Phosphatidylglycerophosphate (dihexadec-9-enoyl, n-C16:1) => Phosphatidylglycerol (dihexadec-9-enoyl, n-C16:1) + phosphate in the cytosol. phosphatidylglycerol phosphate phosphatase (n-C16:1) (EC 3.1.3.27), encoded by WP_000665094.1 or (IEG_RS13330 or IEG_RS17815 or IEG_RS01025).
- CDP-1,2-dihexadec-9-enoylglycerol + L-serine => CMP + H+ + phosphatidylserine (dihexadec-9-enoyl, n-C16:1) in the cytosol. Phosphatidylserine syntase (n-C16:1) (EC 2.7.8.8), encoded by IEG_RS07360 or WP_033690200.1 or IEG_RS17175 or IEG_RS19345 or WP_000483080.1 or WP_000285417.1.
- H+ + phosphatidylserine (dihexadec-9-enoyl, n-C16:1) => CO2 + phosphatidylethanolamine (dihexadec-9enoyl, n-C16:1) in the cytosol. Phosphatidylserine decarboxylase (n-C16:1) (EC 4.1.1.65), encoded by IEG_RS03105.
- 1-hexadec-9-enoyl-sn-glycerol 3-phosphate + H2O => Glycerol 3-phosphate + H+ + Hexadecenoate (n-C16:1) in the cytosol. Lysophospholipase L1 (2-acylglycerophosphotidate, n-C16:1) (EC 3.1.1.5), encoded by IEG_RS15300 or IEG_RS01035.
- Glycerol 3-phosphate + Octadecanoyl-ACP (n-C18:0ACP) => 1-octadecanoyl-sn-glycerol 3-phosphate + acyl carrier protein in the cytosol. glycerol-3-phosphate acyltransferase (C18:0) (EC 2.3.1.15), encoded by (WP_000258974.1 or WP_000610873.1) or (IEG_RS06810 and IEG_RS05570).
- 1-octadecanoyl-sn-glycerol 3-phosphate + Stearoyl-CoA (n-C18:0CoA) => CoA + 1,2-dioctadecanoyl-sn-glycerol 3-phosphate in the cytosol. stearoyl-1-acylglycerol-3-phosphate O-acyltransferase (EC 2.3.1.51), encoded by IEG_RS27225 or WP_000616577.1 or WP_000277777.1 or IEG_RS13650.
- CTP + H+ + 1,2-dioctadecanoyl-sn-glycerol 3-phosphate => CDP-1,2-dioctadecanoylglycerol + Diphosphate in the cytosol. CDP-diacylglycerol synthetase (n-C18:0) (EC 2.7.7.41), encoded by IEG_RS05725 or WP_000813592.1.
- CDP-1,2-dioctadecanoylglycerol + Glycerol 3-phosphate => CMP + H+ + Phosphatidylglycerophosphate (dioctadecanoyl, n-C18:0) in the cytosol. Phosphatidylglycerol synthase (n-C18:0) (EC 2.7.8.5), encoded by IEG_RS05925 or WP_001052967.1.
- H2O + Phosphatidylglycerophosphate (dioctadecanoyl, n-C18:0) => Phosphatidylglycerol (dioctadecanoyl, n-C18:0) + phosphate in the cytosol. phosphatidylglycerol phosphate phosphatase (n-C18:0) (EC 3.1.3.27), encoded by WP_000665094.1 or (IEG_RS17815 or IEG_RS01025 or IEG_RS13330).
- CDP-1,2-dioctadecanoylglycerol + L-serine => CMP + H+ + phosphatidylserine (dioctadecanoyl, n-C18:0) in the cytosol. Phosphatidylserine syntase (n-C18:0) (EC 2.7.8.8), encoded by IEG_RS19345 or WP_033690200.1 or IEG_RS17175 or WP_000285417.1 or WP_000483080.1 or IEG_RS07360.
- H+ + phosphatidylserine (dioctadecanoyl, n-C18:0) => CO2 + phosphatidylethanolamine (dioctadecanoyl, n-C18:0) in the cytosol. Phosphatidylserine decarboxylase (n-C18:0) (EC 4.1.1.65), encoded by IEG_RS03105.
- H2O + 1,2-dioctadecanoyl-sn-glycerol 3-phosphate => 1,2-Diacyl-sn-glycerol (dioctadecanoyl, n-C18:0) + phosphate in the cytosol. Phosphatidate phosphatase (n-C18:0) (EC 3.1.3.4), no gene assigned.
- 1,2-Diacyl-sn-glycerol (dioctadecanoyl, n-C18:0) + ATP => ADP + H+ + 1,2-dioctadecanoyl-sn-glycerol 3-phosphate in the cytosol. diacylglycerol kinase (n-C18:0) (EC 2.7.1.107), encoded by WP_000977679.1 or WP_000715469.1 or IEG_RS03295 or WP_000085776.1.
- 1-octadecanoyl-sn-glycerol 3-phosphate + Octadecanoyl-ACP (n-C18:0ACP) => acyl carrier protein + 1,2-dioctadecanoyl-sn-glycerol 3-phosphate in the cytosol. 1-octadecanoyl-sn-glycerol 3-phosphate O-acyltransferase (n-C18:0) (EC 2.3.1.51), encoded by IEG_RS13650 or IEG_RS27225 or WP_000616577.1 or WP_000277777.1.
- 1-octadecanoyl-sn-glycerol 3-phosphate + H2O => Glycerol 3-phosphate + H+ + octadecanoate (n-C18:0) in the cytosol. Lysophospholipase L1 (2-acylglycerophosphotidate, n-C18:0) (EC 3.1.1.5), encoded by IEG_RS15300 or IEG_RS01035.
- Glycerol 3-phosphate + cis-octadec-11-enoyl-[acyl-carrier protein] (n-C18:1) => 1-octadec-11-enoyl-sn-glycerol 3-phosphate + acyl carrier protein in the cytosol. glycerol-3-phosphate acyltransferase (C18:1) (EC 2.3.1.15), encoded by (WP_000258974.1 or WP_000610873.1) or (IEG_RS05570 and IEG_RS06810).
- 1-octadec-11-enoyl-sn-glycerol 3-phosphate + cis-octadec-11-enoyl-[acyl-carrier protein] (n-C18:1) => acyl carrier protein + 1,2-dioctadec-11-enoyl-sn-glycerol 3-phosphate in the cytosol. 1-octadec-7-enoyl-sn-glycerol 3-phosphate O-acyltransferase (n-C18:1) (EC 2.3.1.51), encoded by IEG_RS27225 or WP_000616577.1 or WP_000277777.1 or IEG_RS13650.
- CTP + H+ + 1,2-dioctadec-11-enoyl-sn-glycerol 3-phosphate => CDP-1,2-dioctadec-11-enoylglycerol + Diphosphate in the cytosol. CDP-diacylglycerol synthetase (n-C18:1) (EC 2.7.7.41), encoded by WP_000813592.1 or IEG_RS05725.
- CDP-1,2-dioctadec-11-enoylglycerol + Glycerol 3-phosphate => CMP + H+ + Phosphatidylglycerophosphate (dioctadec-11-enoyl, n-C18:1) in the cytosol. Phosphatidylglycerol synthase (n-C18:1) (EC 2.7.8.5), encoded by IEG_RS05925 or WP_001052967.1.
- H2O + Phosphatidylglycerophosphate (dioctadec-11-enoyl, n-C18:1) => Phosphatidylglycerol (dioctadec-11-enoyl, n-C18:1) + phosphate in the cytosol. phosphatidylglycerol phosphate phosphatase (n-C18:1) (EC 3.1.3.27), encoded by WP_000665094.1 or (IEG_RS13330 or IEG_RS17815 or IEG_RS01025).
- CDP-1,2-dioctadec-11-enoylglycerol + L-serine => CMP + H+ + phosphatidylserine (dioctadec-11-enoyl, n-C18:1) in the cytosol. Phosphatidylserine syntase (n-C18:1) (EC 2.7.8.8), encoded by WP_033690200.1 or IEG_RS17175 or IEG_RS19345 or WP_000483080.1 or WP_000285417.1 or IEG_RS07360.
- H+ + phosphatidylserine (dioctadec-11-enoyl, n-C18:1) => CO2 + phosphatidylethanolamine (dioctadec-11-enoyl, n-C18:1) in the cytosol. Phosphatidylserine decarboxylase (n-C18:1) (EC 4.1.1.65), encoded by IEG_RS03105.
- 1-octadec-11-enoyl-sn-glycerol 3-phosphate + H2O => Glycerol 3-phosphate + H+ + octadecenoate (n-C18:1) in the cytosol. Lysophospholipase L1 (2-acylglycerophosphotidate, n-C18:1) (EC 3.1.1.5), encoded by IEG_RS01035 or IEG_RS15300.
- fa4coa,Anteiso-C15:0 CoA Anteisopentadecanoyl-CoA + Glycerol 3-phosphate + H+ => 1-anteisopentadecanoyl-sn-glycerol 3-phosphate (12-methyl-tetradecanoyl, anteiso-C15) + CoA in the cytosol. anteisopentadecanoyl-glycerol-3-phosphate O-acyltransferase (EC 2.3.1.15), encoded by (WP_000258974.1 or WP_000610873.1) or (IEG_RS05570 and IEG_RS06810).
- 1-anteisopentadecanoyl-sn-glycerol 3-phosphate (12-methyl-tetradecanoyl, anteiso-C15) + fa4coa,Anteiso-C15:0 CoA Anteisopentadecanoyl-CoA => CoA + H+ + 1,2-dianteisopentadecanoyl-sn-glycerol 3-phosphate (12-methyl-tetradecanoyl, anteiso-C15) in the cytosol. anteisopentadecanoyl-1-acylglycerol-3-phosphate O-acyltransferase (EC 2.3.1.51), encoded by WP_000277777.1 or IEG_RS27225 or WP_000616577.1 or IEG_RS13650.
- CTP + H+ + 1,2-dianteisopentadecanoyl-sn-glycerol 3-phosphate (12-methyl-tetradecanoyl, anteiso-C15) => CDP-1,2-dianteisopentadecanoylglycerol (12-methyl-tetradecanoyl, anteiso-C15) + Diphosphate in the cytosol. anteisopentadecanoyl-phosphatidate cytidylyltransferase (EC 2.7.7.41), encoded by WP_000813592.1 or IEG_RS05725.
- CDP-1,2-dianteisopentadecanoylglycerol (12-methyl-tetradecanoyl, anteiso-C15) + Glycerol 3-phosphate => CMP + H+ + Phosphatidylglycerophosphate (12-methyl-tetradecanoyl, anteiso-C15) in the cytosol. anteisopentadecanoyl-CDPdiacylglycerolsn-glycerol-3-phosphate 3-phosphatidyltransferase (EC 2.7.8.5), encoded by WP_001052967.1 or IEG_RS05925.
- H2O + Phosphatidylglycerophosphate (12-methyl-tetradecanoyl, anteiso-C15) => Phosphatidylglycerol (12-methyl-tetradecanoyl, anteiso-C15) + phosphate in the cytosol. anteisopentadecanoyl-Phosphatidylglycerophosphate phosphohydrolase (EC 3.1.3.27), encoded by WP_000665094.1 or (IEG_RS17815 or IEG_RS01025 or IEG_RS13330).
- CDP-1,2-dianteisopentadecanoylglycerol (12-methyl-tetradecanoyl, anteiso-C15) + L-serine => CMP + H+ + Phosphatidylserine (12-methyl-tetradecanoyl, anteiso-C15) in the cytosol. anteisopentadecanoyl-CDPdiacylglycerol-serine O-phosphatidyltransferase (EC 2.7.8.8), encoded by WP_000285417.1 or WP_000483080.1 or WP_033690200.1 or IEG_RS19345 or IEG_RS17175 or IEG_RS07360.
- H+ + Phosphatidylserine (12-methyl-tetradecanoyl, anteiso-C15) => CO2 + Phosphatidylethanolamine (12-methyl-tetradecanoyl, anteiso-C15) in the cytosol. anteisopentadecanoyl-phosphatidylserine decarboxylase (EC 4.1.1.65), encoded by IEG_RS03105.
- fa12coa,Anteiso-C17:0 CoA Anteisoheptadecanoyl-CoA + Glycerol 3-phosphate => 1-anteisoheptadecanoyl-sn-glycerol 3-phosphate (14-methyl-hexadecanoyl, anteiso-C17) + CoA in the cytosol. anteisoheptadecanoyl-glycerol-3-phosphate O-acyltransferase (EC 2.3.1.15), encoded by (WP_000610873.1 or WP_000258974.1) or (IEG_RS05570 and IEG_RS06810).
- 1-anteisoheptadecanoyl-sn-glycerol 3-phosphate (14-methyl-hexadecanoyl, anteiso-C17) + fa12coa,Anteiso-C17:0 CoA Anteisoheptadecanoyl-CoA => CoA + 1,2-dianteisoheptadecanoyl-sn-glycerol 3-phosphate (14-methyl-hexadecanoyl, anteiso-C17) in the cytosol. anteisoheptadecanoyl-1-acylglycerol-3-phosphate O-acyltransferase (EC 2.3.1.51), encoded by WP_000277777.1 or WP_000616577.1 or IEG_RS27225 or IEG_RS13650.
- CTP + H+ + 1,2-dianteisoheptadecanoyl-sn-glycerol 3-phosphate (14-methyl-hexadecanoyl, anteiso-C17) => CDP-1,2-dianteisoheptadecanoylglycerol (14-methyl-hexadecanoyl, anteiso-C17) + Diphosphate in the cytosol. anteisoheptadecanoyl-phosphatidate cytidylyltransferase (EC 2.7.7.41), encoded by WP_000813592.1 or IEG_RS05725.
- CDP-1,2-dianteisoheptadecanoylglycerol (14-methyl-hexadecanoyl, anteiso-C17) + Glycerol 3-phosphate => CMP + H+ + Phosphatidylglycerophosphate (14-methyl-hexadecanoyl, anteiso-C17) in the cytosol. anteisoheptadecanoyl-CDPdiacylglycerolsn-glycerol-3-phosphate 3-phosphatidyltransferase (EC 2.7.8.5), encoded by WP_001052967.1 or IEG_RS05925.
- H2O + Phosphatidylglycerophosphate (14-methyl-hexadecanoyl, anteiso-C17) => Phosphatidylglycerol (14-methyl-hexadecanoyl, anteiso-C17) + phosphate in the cytosol. anteisoheptadecanoyl-Phosphatidylglycerophosphate phosphohydrolase (EC 3.1.3.27), encoded by WP_000665094.1 or (IEG_RS17815 or IEG_RS01025 or IEG_RS13330).
- CDP-1,2-dianteisoheptadecanoylglycerol (14-methyl-hexadecanoyl, anteiso-C17) + L-serine => CMP + H+ + Phosphatidylserine (14-methyl-hexadecanoyl, anteiso-C17) in the cytosol. anteisoheptadecanoyl-CDPdiacylglycerol-serine O-phosphatidyltransferase (EC 2.7.8.8), encoded by WP_000483080.1 or WP_000285417.1 or WP_033690200.1 or IEG_RS19345 or IEG_RS17175 or IEG_RS07360.
- H+ + Phosphatidylserine (14-methyl-hexadecanoyl, anteiso-C17) => CO2 + Phosphatidylethanolamine (14-methyl-hexadecanoyl, anteiso-C17) in the cytosol. anteisoheptadecanoyl-phosphatidylserine decarboxylase (EC 4.1.1.65), encoded by IEG_RS03105.
- H2O + 1,2-dianteisoheptadecanoyl-sn-glycerol 3-phosphate (14-methyl-hexadecanoyl, anteiso-C17) => 1,2-Dianteisoheptadecanoyl-sn-glycerol + phosphate in the cytosol. anteisoheptadecanoyl-phosphatidic acid phosphatase (EC 3.1.3.4), no gene assigned.
- 1,2-Dianteisoheptadecanoyl-sn-glycerol + UDPglucose <=> H+ + Monoglucosyl-1,2 dianteisoheptadecanoylglycerol + UDP in the cytosol. anteisoheptadecanoyl-UDP-glucosyltransferase (monoglucosyl), encoded by IEG_RS21835.
- Monoglucosyl-1,2 dianteisoheptadecanoylglycerol + UDPglucose <=> Diglucosyl-1,2 dianteisoheptadecanoylglycerol + H+ + UDP in the cytosol. anteisoheptadecanoyl-UDP-glucosyltransferase (diglucosyl), encoded by IEG_RS21835.
- 1,2-Dianteisoheptadecanoyl-sn-glycerol + ATP => ADP + H+ + 1,2-dianteisoheptadecanoyl-sn-glycerol 3-phosphate (14-methyl-hexadecanoyl, anteiso-C17) in the cytosol. anteisoheptadecanoyl-Diacylglycerol kinase (EC 2.7.1.107), encoded by WP_000085776.1 or WP_000977679.1 or WP_000715469.1 or IEG_RS03295.